1263005.0 (lanl/friendlyNets): Pantothenate and CoA biosynthesis
Organism: Firmicutes bacterium CAG:145
12 reactions and 8 genes.
The model file names no subsystems; reactions are grouped by the subsystem or pathway that their identifiers have in BiGG, VMH, KEGG or MetaCyc, so a group may be only a fragment of its pathway.

reaction | equation | compartment | EC | gene rule | PMID
ATP:pantothenate 4'-phosphotransferase | PAN + ATP → ADP + H+ + 4-phosphopantothenate | cytosol | 2.7.1.33 | CDB03711.1 or CDB02798.1 | -
(R)-4'-Phosphopantothenate:L-cysteine ligase | CTP + L-Cysteine + 4-phosphopantothenate → (R)-4'-Phosphopantothenoyl-L-cysteine + PPi + CMP + 2 H+ | cytosol | 6.3.2.5 | CDB02800.1 | -
N-[(R)-4'-Phosphopantothenoyl]-L-cysteine carboxy-lyase | H+ + (R)-4'-Phosphopantothenoyl-L-cysteine → CO2 + Phosphopantetheine | cytosol | 4.1.1.36 | CDB02800.1 | -
ATP:pantetheine-4'-phosphate adenylyltransferase | Phosphopantetheine + ATP → PPi + Dephospho-CoA | cytosol | 2.7.7.3 | CDB02369.1 | -
ATP:dephospho-CoA 3'-phosphotransferase | Dephospho-CoA + ATP → ADP + CoA + H+ | cytosol | 2.7.1.24 | CDB02356.1 | -
(R)-4'-Phosphopantothenate:L-cysteine ligase | ATP + L-Cysteine + 4-phosphopantothenate → PPi + AMP + 2 H+ + (R)-4'-Phosphopantothenoyl-L-cysteine | cytosol | 6.3.2.5, 6.3.2.51 | CDB02800.1 | -
ATP:pantothenate 4'-phosphotransferase | N-Pantothenoylcysteine + ATP → ADP + H+ + (R)-4'-Phosphopantothenoyl-L-cysteine | cytosol | 2.7.1.33 | CDB02798.1 | -
ATP:pantothenate 4'-phosphotransferase | Pantetheine + ATP → ADP + H+ + Phosphopantetheine | cytosol | 2.7.1.33, 2.7.1.34 | CDB02798.1 or CDB03711.1 | -
2,3-Dihydroxy-3-methylbutanoate:NADP+ oxidoreductase (isomerizing) | ALCTT + NADPH + H+ ⇌ NADP + 2,3-Dihydroxy-isovalerate | cytosol | 1.1.1.86 | CDB02464.1 | -
2,3-Dihydroxy-3-methylbutanoate hydro-lyase | 2,3-Dihydroxy-isovalerate → 3-Methyl-2-oxobutanoate + H2O | cytosol | 4.2.1.9 | CDB02463.1 | -
5,10-Methylenetetrahydrofolate:3-methyl-2-oxobutanoate hydroxymethyltransferase | H2O + 3-Methyl-2-oxobutanoate + 5-10-Methylenetetrahydrofolate ⇌ 2-Dehydropantoate + Tetrahydrofolate | cytosol | 2.1.2.11 | CDB02223.1 | -
CoA:apo-[acyl-carrier-protein] pantetheinephosphotransferase | CoA + apo-ACP → Adenosine 3-5-bisphosphate + ACP | cytosol | 2.7.8.-, 2.7.8.7 | - | -

Genes: CDB02800.1, CDB02463.1, CDB02356.1, CDB02369.1, CDB03711.1, CDB02798.1, CDB02223.1, CDB02464.1